ecoli_k12 (kshitijtandon/fisabio-gapseq-workshop): L-lysine degradation V
Organism: an organism or community that the file does not name
5 reactions and 4 genes.

reaction | equation | compartment | EC | gene rule | PMID
lysine racemase | L-Lysine <-> D-Lysine | cytosol | 5.1.1.10, 5.1.1.5 | NP_417317.1 | -
L-2-Aminoadipate-6-semialdehyde:NAD(P)+ 6-oxidoreductase | PPi + alpha-Aminoadipoyl-C6-AMP -> ATP + L-2-Aminoadipate | cytosol | 1.2.1.31 | NP_415118.1 | -
L-2-Aminoadipate:2-oxoglutarate aminotransferase | 2-Oxoglutarate + L-2-Aminoadipate <-> L-Glutamate + 2-Oxoadipate | cytosol | 2.6.1.39 | NP_415818.1 or NP_417148.1 | -
L-2-Aminoadipate-6-semialdehyde:NAD+ 6-oxidoreductase | H2O + NAD + 2-Aminoadipate 6-semialdehyde <-> 2 H+ + NADH + L-2-Aminoadipate | cytosol | 1.2.1.31 | NP_415118.1 | -
L-2-Aminoadipate-6-semialdehyde:NADP+ 6-oxidoreductase | H2O + NADP + 2-Aminoadipate 6-semialdehyde <-> 2 H+ + NADPH + L-2-Aminoadipate | cytosol | 1.2.1.31 | NP_415118.1 | -

Genes: NP_417317.1, NP_415818.1, NP_417148.1, NP_415118.1